Pathway: Efferocytosis - Variovorax sp. 38R
KEGG pathway vav04148
Organism: Variovorax sp. 38R (Prokaryotes > Bacteria > Betaproteobacteria > Variovorax)
Derived from the reference map by orthology, which does not show that the pathway is active here.
Only part of this genome's gene assignments is listed here.
Class: Cellular Processes > Transport and catabolism

Genes:
petA (IG196_04490): ubiquinol-cytochrome c reductase iron-sulfur subunit [K00411; EC 7.1.1.8]
